Pyrimidine metabolism in an organism or community that the file does not name
Subsystem of M11_S154.asm1 (Gibbons-Lab/2023_cdiff_venturelli), a genome-scale metabolic model of an organism or community that the file does not name. It holds 22 reactions and 11 genes.
The model file names no subsystems; reactions are grouped by the subsystem or pathway that their identifiers have in BiGG, VMH, KEGG or MetaCyc, so a group may be only a fragment of its pathway.

- DATP + Uridine => DADP + H+ + UMP in the cytosol. DATP:uridine 5'-phosphotransferase (EC 2.7.1.48), encoded by M11_S154_k141_110_55. KEGG R01549; MetaNetX MNXR97177.
- DCMP + H2O + H+ => DUMP + Ammonium in the cytosol. DCMP deaminase (EC 3.5.4.12), encoded by M11_S154_k141_152_62 or M11_S154_k141_44_34. Rhea 22924, 22925; KEGG R01663; MetaNetX MNXR97185.
- DUMP + H+ + 5,10-Methylenetetrahydrofolate + Nicotinamide adenine dinucleotide phosphate - reduced => DTMP + Nicotinamide adenine dinucleotide phosphate + 5,6,7,8-Tetrahydrofolate in the cytosol. Thymidylate synthase (FAD dependent) (EC 2.1.1.148), encoded by M11_S154_k141_97_5. Rhea 29043, 29044; KEGG R06613; MetaNetX MNXR104890.
- DGTP + Uridine => DGDP + H+ + UMP in the cytosol. DGTP:uridine 5'-phosphotransferase (EC 2.7.1.48), encoded by M11_S154_k141_110_55. KEGG R01880; MetaNetX MNXR97351.
- 5,6-dihydrouracil + H2O => N-Carbamoyl-beta-alanine + H+ in the cytosol. Dihydropyrimidinase (EC 3.5.2.2), encoded by M11_S154_k141_102_108 or M11_S154_k141_71_84 or M11_S154_k141_86_6. Rhea 16121, 16122; KEGG R02269; MetaNetX MNXR97432.
- N-Carbamoyl-beta-alanine + H2O + 2 H+ => Beta-Alanine + CO2 + Ammonium in the cytosol. Beta-ureidopropionase (EC 3.5.1.6), encoded by M11_S154_k141_122_11. Rhea 11184, 11185; KEGG R00905; MetaNetX MNXR96347.
- DTTP + Uridine => DTDP + H+ + UMP in the cytosol. DTTP:uridine 5'-phosphotransferase (EC 2.7.1.48), encoded by M11_S154_k141_110_55. KEGG R02097; MetaNetX MNXR97811.
- Cytosine + Alpha-D-Ribose 1-phosphate <=> Cytidine + Phosphate in the cytosol. Pyrimidine-nucleoside phosphorylase (cytosine) (EC 2.4.2.2), encoded by M11_S154_k141_31_131. KEGG R02296; MetaNetX MNXR103376.
- Cytidine + DATP => CMP + DADP + H+ in the cytosol. DATP:cytidine 5'-phosphotransferase (EC 2.7.1.48), encoded by M11_S154_k141_110_55. KEGG R01548; MetaNetX MNXR97172.
- Cytidine + DCTP => CMP + DCDP + H+ in the cytosol. DCTP:cytidine 5'-phosphotransferase (EC 2.7.1.48), encoded by M11_S154_k141_110_55. KEGG R02371; MetaNetX MNXR97200.
- Cytidine + DGTP => CMP + DGDP + H+ in the cytosol. DGTP:cytidine 5'-phosphotransferase (EC 2.7.1.48), encoded by M11_S154_k141_110_55. KEGG R02091; MetaNetX MNXR97326.
- Cytidine + DTTP => CMP + DTDP + H+ in the cytosol. DTTP:cytidine 5'-phosphotransferase (EC 2.7.1.48), encoded by M11_S154_k141_110_55. KEGG R02096; MetaNetX MNXR97808.
- Cytidine + DUTP <=> CMP + DUDP + H+ in the cytosol. DUTP:cytidine 5'-phosphotransferase (EC 2.7.1.48), encoded by M11_S154_k141_110_55. KEGG R02372; MetaNetX MNXR97821.
- Cytidine + ITP => CMP + H+ + IDP in the cytosol. ITP:cytidine 5'-phosphotransferase (EC 2.7.1.48), encoded by M11_S154_k141_110_55. KEGG R00962; MetaNetX MNXR100885.
- H+ + IDP + Phosphoenolpyruvate => ITP + Pyruvate in the cytosol. Pyruvate kinase(5) (EC 2.7.1.40), encoded by M11_S154_k141_160_16. KEGG R00724; MetaNetX MNXR103374.
- ITP + Uridine => H+ + IDP + UMP in the cytosol. Uridine kinase (ITP:Uridine) (EC 2.7.1.48), encoded by M11_S154_k141_110_55. KEGG R00970; MetaNetX MNXR105164.
- Cytidine + UTP => CMP + H+ + UDP in the cytosol. UTP:cytidine 5'-phosphotransferase (EC 2.7.1.48), encoded by M11_S154_k141_110_55. KEGG R00516; MetaNetX MNXR105173.
- CTP + Reduced FMN => DCTP + FMN C17H19N4O9P + H2O in the cytosol. RNTR3_2, encoded by M11_S154_k141_149_2.
- DCTP + Uridine => DCDP + H+ + UMP in the cytosol. DCTP:uridine 5'-phosphotransferase (EC 2.7.1.48), encoded by M11_S154_k141_110_55. KEGG R02327; MetaNetX MNXR97206.
- Reduced FMN + UTP => DUTP + FMN C17H19N4O9P + H2O in the cytosol. RNTR4_2, encoded by M11_S154_k141_149_2.
- DUTP + Uridine => DUDP + H+ + UMP in the cytosol. DUTP:uridine 5'-phosphotransferase (EC 2.7.1.48), encoded by M11_S154_k141_110_55. KEGG R02332; MetaNetX MNXR97823.
- Uridine + UTP => H+ + UDP + UMP in the cytosol. UTP:uridine 5'-phosphotransferase (EC 2.7.1.48), encoded by M11_S154_k141_110_55. KEGG R00967; MetaNetX MNXR105177.